Biosynthesis of secondary metabolites - Pleomorphochaeta caudata JCM 31475
KEGG pathway pcah01110
Organism: Pleomorphochaeta caudata JCM 31475 (Prokaryotes > Bacteria > Spirochaetota > Spirochaetales)
Derived from the reference map by orthology, which does not show that the pathway is active here.
Only part of this genome's gene assignments is listed here.
Class: Pathway map

Reactions
L-Aspartate <=> 4-Phospho-L-aspartate. ATP + L-Aspartate <=> ADP + 4-Phospho-L-aspartate (R00480, EC 2.7.2.4). Catalysed by bifunctional aspartokinase / homoserine dehydrogenase 1: thrA (JCM31475_21300).
L-Aspartate 4-semialdehyde <=> L-Homoserine. L-Homoserine + NAD+ <=> L-Aspartate 4-semialdehyde + NADH + H+ (R01773, EC 1.1.1.3). Catalysed by bifunctional aspartokinase / homoserine dehydrogenase 1: thrA.
L-Aspartate 4-semialdehyde <=> L-Homoserine. L-Homoserine + NADP+ <=> L-Aspartate 4-semialdehyde + NADPH + H+ (R01775, EC 1.1.1.3). Catalysed by bifunctional aspartokinase / homoserine dehydrogenase 1: thrA.
Pyruvate <=> Phosphoenolpyruvate. ATP + Pyruvate <=> ADP + Phosphoenolpyruvate (R00200, EC 2.7.1.40). Catalysed by pyruvate kinase: pyk (JCM31475_27090).
Starch <=> D-Glucose 1-phosphate. Starch + Orthophosphate <=> Amylose + D-Glucose 1-phosphate (R02111, EC 2.4.1.1). Catalysed by 4-alpha-glucanotransferase: malQ_1 (JCM31475_00030).
Xanthosine 5'-phosphate <=> Xanthine. Xanthosine 5'-phosphate + Diphosphate <=> Xanthine + 5-Phospho-alpha-D-ribose 1-diphosphate (R02142, EC 2.4.2.8). Catalysed by hypoxanthine phosphoribosyltransferase: hpt (JCM31475_00200).
Ethanol <=> Acetaldehyde. Ethanol + NAD+ <=> Acetaldehyde + NADH + H+ (R00754, EC 1.1.1.1). Catalysed by acetaldehyde dehydrogenase / alcohol dehydrogenase: adhE (JCM31475_22500).
2-(Formamido)-N1-(5'-phosphoribosyl)acetamidine <=> Aminoimidazole ribotide. ATP + 2-(Formamido)-N1-(5'-phosphoribosyl)acetamidine <=> ADP + Orthophosphate + Aminoimidazole ribotide (R04208, EC 6.3.3.1). Catalysed by phosphoribosylformylglycinamidine cyclo-ligase: purM (JCM31475_08980).
